folate transformations I in an organism or community that the file does not name
Subsystem of Pelethenecus_faecipullorum_corn_gapFilled_adapted (ParkinsonLab/Chicken_microbiome), a genome-scale metabolic model of an organism or community that the file does not name. It holds 3 reactions and 2 genes.

1. Formate:tetrahydrofolate ligase (ADP-forming), EC 6.3.4.3
   ATP + Formate + Tetrahydrofolate => ADP + Phosphate + 10-Formyltetrahydrofolate  (cytosol)
   Genes: k141_119_68601_70265

2. 5,10-Methenyltetrahydrofolate 5-hydrolase(decyclizing), EC 3.5.4.9
   H2O + 5-10-Methenyltetrahydrofolate <=> H+ + 10-Formyltetrahydrofolate  (cytosol)
   Genes: k141_103_2829_1996

3. 5,10-methylenetetrahydrofolate:NADP+ oxidoreductase, EC 1.5.1.5
   NADP + 5-10-Methylenetetrahydrofolate <=> NADPH + 5-10-Methenyltetrahydrofolate  (cytosol)
   Genes: k141_103_2829_1996